A KEGG organism pathway
Organism: Paenibacillus sp. CAA11 (Prokaryotes > Bacteria > Bacilli > Paenibacillus)
The steps and any description are KEGG's general ones. This genome's genes are matched to them by orthology.
Only part of this genome's gene assignments is listed here.

[Genes]
DCC85_01810: alpha-mannosidase [K01191; EC 3.2.1.24]
DCC85_01825: alpha-mannosidase [K01191; EC 3.2.1.24]
DCC85_10705: alpha-L-fucosidase [K15923; EC 3.2.1.51]

This pathway is Other glycan degradation - Paenibacillus sp. CAA11.
KEGG pathway pacl00511
Class: Metabolism > Glycan biosynthesis and metabolism
